iPfu, Genome-scale metabolic model of Pyrococcus furiosus Strain DSM 3638 (zhanglab/GEM-iPfu): "Central carbon metabolism, Pentose phosphate pathway"
Organism: an organism or community that the file does not name
5 reactions and 3 genes.

- alpha-D-Ribose 5-phosphate (R5P) ⇌ D-Ribulose 5-phosphate (Ru5P) in the cytosol. D-ribose-5-phosphate aldose-ketose-isomerase (EC 5.3.1.6), encoded by PF1258.
- Formaldehyde (FA) + D-Ribulose 5-phosphate (Ru5P) ⇌ D-arabino-Hex-3-ulose 6-phosphate (A3H6P) in the cytosol. 3-Hexulose-6-phosphate synthase (HPS) (EC 4.1.2.43), encoded by PF0220. PMID 16788179. "This enzyme has been identified in Thermococcus kodakarensis (Tko):Tko possesses a single open reading frame (TK0475) encoding an 3-hexulose-6-phosphate synthase (HPS-) and 6-phospho-3-hexuloisomerase (PHI-) fused protein. [pmid:16788179]"
- D-arabino-Hex-3-ulose 6-phosphate (A3H6P) ⇌ D-Fructose 6-phosphate (F6P) in the cytosol. D-arabino-hex-3-ulose-6-phosphate isomerase, 6-phospho-3-hexuloisomerase (PHI) (EC 5.3.1.27), encoded by PF0220. PMID 16788179. "This enzyme has been identified in Thermococcus kodakarensis (Tko):Tko possesses a single open reading frame (TK0475) encoding an 3-hexulose-6-phosphate synthase (HPS-) and 6-phospho-3-hexuloisomerase (PHI-) fused protein. [pmid:16788179] beta-D-Fructose 6-phosphate (C05345) change to generic D-Fructose 6-phosphate (C00085), to keep consistent as other reactions in the GEM"
- NAD + D-Glucose → NADH + Proton (H+) + D-Glucono-1,5-lactone in the cytosol. D-Glucose:NAD+ 1-oxoreductase (EC 1.1.1.47), encoded by PF1853. "C00221 (beta-D-Glucose) change to C00031 (D-Glucose) to keep consistent as other reactions in the GEM"
- NADP + D-Glucose → NADPH + Proton (H+) + D-Glucono-1,5-lactone in the cytosol. D-Glucose:NADP+ 1-oxoreductase (EC 1.1.1.47), encoded by PF1853. "C00221 (beta-D-Glucose) change to C00031 (D-Glucose) to keep consistent as other reactions in the GEM"

Genes: PF1258, PF1853, PF0220